Methionine Metabolism in an organism or community that the file does not name
Subsystem of iCfel (maureencarey/paradigm), a genome-scale metabolic model of an organism or community that the file does not name. It holds 9 reactions.
The model file names no subsystems; reactions are grouped by the subsystem or pathway that their identifiers have in BiGG, VMH, KEGG or MetaCyc, so a group may be only a fragment of its pathway.

1. L-methionine-R-sulfoxide reductase, EC 1.8.4.14
   L-methionine-R-sulfoxide + Reduced thioredoxin => H2O + L-Methionine + Oxidized thioredoxin  (cytoplasm)

2. Methionine adenosyltransferase, EC 2.5.1.6
   ATP + H2O + L-Methionine => S-Adenosyl-L-methionine + Phosphate + Diphosphate  (cytoplasm)

3. Diphthine synthase, EC 2.1.1.98
   S-Adenosyl-L-methionine + 2 3 Carboxy 3 aminopropyl L histidine => S-Adenosyl-L-homocysteine + 2 3 Carboxy 3 methylammonio propyl L histidine + H+  (cytoplasm)

4. Adenosylhomocysteinase, EC 3.3.1.1
   S-Adenosyl-L-homocysteine + H2O => Adenosine + L-Homocysteine  (cytoplasm)

5. Homocysteine S-methyltransferase, EC 2.1.1.10
   S-Adenosyl-L-methionine + L-Homocysteine => S-Adenosyl-L-homocysteine + H+ + L-Methionine  (cytoplasm)

6. Methionine adenosyltransferase, mitochondria, EC 2.5.1.6
   ATP + H2O + L-Methionine => S-Adenosyl-L-methionine + H+ + Phosphate + Diphosphate  (cytoplasm)

7. Methionine transaminase, EC 2.6.1.5, 2.6.1.57
   4-Methylthio-2-oxobutanoate + L-Glutamate => 2-Oxoglutarate + H+ + L-Methionine  (cytoplasm)

8. L-methionine-S-oxide reductase, EC 1.8.4.13, 1.8.4.14
   L-Methionine Sulfoxide + Reduced thioredoxin => H2O + L-Methionine + Oxidized thioredoxin  (cytoplasm)

9. O-acetyl-L-homoserine acetate-lyase, EC 2.5.1.49
   O Acetyl L homoserine + Reduced thioredoxin + Thiosulfate => Acetate + H+ + L-Homocysteine + Sulfite + Oxidized thioredoxin  (cytoplasm)